Peptide metabolism in Escherichia coli KTE178
Subsystem of AGORA2 Escherichia coli KTE178, a genome-scale metabolic model of Escherichia coli KTE178, version 2.01. It holds 18 reactions and 8 genes.

1. Hydrolysis of L-alanyl-L-aspartate (ALAASP1c), EC 3.4.11.23
   L-alanyl-L-aspartate + H2O ⇌ L-alanine + L-aspartate  (cytosol)
   Genes: A137_RS21080 or A137_RS22950 or A137_RS09290 or A137_RS17310 or A137_RS20575 or A137_RS18025 or A137_RS08470 or (A137_RS18025 or A137_RS22635)

2. Hydrolysis of L-alanyl-L-glutamine (ALAGLN1c), EC 3.4.11.23
   L-alanyl-L-glutamine + H2O ⇌ L-alanine + L-glutamine  (cytosol)
   Genes: A137_RS21080 or A137_RS22950 or A137_RS09290 or A137_RS17310 or A137_RS20575 or A137_RS18025 or A137_RS08470 or (A137_RS22635 or A137_RS18025)

3. Hydrolysis of L-alanyl-L-glutamate (ALAGLU1c), EC 3.4.11.23
   L-alanyl-L-glutamate + H2O ⇌ L-alanine + L-glutamate  (cytosol)
   Genes: A137_RS21080 or A137_RS22950 or A137_RS09290 or A137_RS17310 or A137_RS20575 or A137_RS18025 or A137_RS08470 or (A137_RS22635 or A137_RS18025)

4. Hydrolysis of L-alanylglycine (ALAGLY1c), EC 3.4.11.23
   L-alanylglycine + H2O ⇌ L-alanine + Glycine  (cytosol)
   Genes: A137_RS21080 or A137_RS22950 or A137_RS09290 or A137_RS17310 or A137_RS20575 or A137_RS18025 or A137_RS08470 or (A137_RS18025 or A137_RS22635)

5. Hydrolysis of L-alanyl-L-histidine (ALAHIS1c), EC 3.4.11.23
   L-alanyl-L-histidine + H2O ⇌ L-alanine + L-histidine  (cytosol)
   Genes: A137_RS21080 or A137_RS22950 or A137_RS09290 or A137_RS17310 or A137_RS20575 or A137_RS18025 or A137_RS08470 or (A137_RS22635 or A137_RS18025)

6. Hydrolysis of L-alanyl-L-leucine (ALALEU1c), EC 3.4.11.23
   L-alanyl-L-leucine + H2O ⇌ L-alanine + L-leucine  (cytosol)
   Genes: A137_RS21080 or A137_RS22950 or A137_RS09290 or A137_RS17310 or A137_RS20575 or A137_RS18025 or A137_RS08470 or (A137_RS18025 or A137_RS22635)

7. Hydrolysis of L-alanyl-L-threonine (ALATHR1c), EC 3.4.11.23
   L-alanyl-L-threonine + H2O ⇌ L-alanine + L-threonine  (cytosol)
   Genes: A137_RS21080 or A137_RS22950 or A137_RS09290 or A137_RS17310 or A137_RS20575 or A137_RS18025 or A137_RS08470 or (A137_RS22635 or A137_RS18025)

8. Hydrolysis of L-methionyl-L-alanine (METALA1c), EC 3.4.11.23
   H2O + L-methionyl-L-alanine ⇌ L-alanine + L-methionine  (cytosol)
   Genes: A137_RS21080 or A137_RS22950 or A137_RS09290 or A137_RS17310 or A137_RS20575 or A137_RS18025 or A137_RS08470 or (A137_RS22635 or A137_RS18025)

9. Hydrolysis of Glycyl-L-methionine (GLYMET1c), EC 3.4.11.23
   Glycyl-L-methionine + H2O ⇌ Glycine + L-methionine  (cytosol)
   Genes: A137_RS21080 or A137_RS22950 or A137_RS09290 or A137_RS17310 or A137_RS20575 or A137_RS18025 or A137_RS08470 or (A137_RS18025 or A137_RS22635)

10. Hydrolysis of Glycyl-L-asparagine (GLYASN1c), EC 3.4.11.23
   Glycyl-L-asparagine + H2O ⇌ L-asparagine + Glycine  (cytosol)
   Genes: A137_RS21080 or A137_RS22950 or A137_RS09290 or A137_RS17310 or A137_RS20575 or A137_RS18025 or A137_RS08470 or (A137_RS22635 or A137_RS18025)

11. Hydrolysis of Glycyl-L-aspartate (GLYASP1c), EC 3.4.11.23
   Glycyl-L-aspartate + H2O ⇌ L-aspartate + Glycine  (cytosol)
   Genes: A137_RS21080 or A137_RS22950 or A137_RS09290 or A137_RS17310 or A137_RS20575 or A137_RS18025 or A137_RS08470 or (A137_RS18025 or A137_RS22635)

12. Hydrolysis of Glycyl-L-glutamine (GLYGLN1c), EC 3.4.11.23
   Glycyl-L-glutamine + H2O ⇌ L-glutamine + Glycine  (cytosol)
   Genes: A137_RS21080 or A137_RS22950 or A137_RS09290 or A137_RS17310 or A137_RS20575 or A137_RS18025 or A137_RS08470 or (A137_RS18025 or A137_RS22635)

13. Hydrolysis of Glycyl-L-glutamate (GLYGLU1c), EC 3.4.11.23
   Glycyl-L-glutamate + H2O ⇌ L-glutamate + Glycine  (cytosol)
   Genes: A137_RS21080 or A137_RS22950 or A137_RS09290 or A137_RS17310 or A137_RS20575 or A137_RS18025 or A137_RS08470 or (A137_RS22635 or A137_RS18025)

14. Hydrolysis of Glycylleucine (GLYLEUHYDROc), EC 3.4.11.2
   Glycylleucine + H2O ⇌ Glycine + L-leucine  (cytosol)
   Genes: A137_RS21080 or A137_RS22950 or A137_RS09290 or A137_RS17310 or A137_RS20575 or A137_RS18025 or A137_RS08470 or (A137_RS18025 or A137_RS22635)

15. Hydrolysis of Glycylphenylalanine (GLYPHEHYc), EC 3.4.11.2
   Glycylphenylalanine + H2O ⇌ Glycine + L-phenylalanine  (cytosol)
   Genes: A137_RS21080 or A137_RS22950 or A137_RS09290 or A137_RS17310 or A137_RS20575 or A137_RS18025 or A137_RS08470 or (A137_RS22635 or A137_RS18025)

16. Hydrolysis of Prolylglycine (GLYPROPRO1c), EC 3.4.13.18
   Glycylproline + H2O ⇌ Glycine + L-proline  (cytosol)
   Genes: A137_RS21080 or A137_RS22950 or A137_RS09290 or A137_RS17310 or A137_RS20575 or A137_RS18025 or A137_RS08470 or (A137_RS22635 or A137_RS18025)

17. Hydrolysis of Glycyl-L-tyrosine (GLYTYR1c), EC 3.4.11.23
   Glycyl-L-tyrosine + H2O ⇌ Glycine + L-tyrosine  (cytosol)
   Genes: A137_RS21080 or A137_RS22950 or A137_RS09290 or A137_RS17310 or A137_RS20575 or A137_RS18025 or A137_RS08470 or (A137_RS22635 or A137_RS18025)

18. Gly-Cys aminopeptidase (AMPTASEGC)
   Gly-Cys + H2O → L-cysteine + Glycine  (cytosol)
   Genes: A137_RS21080 or A137_RS22950 or A137_RS09290 or A137_RS17310 or A137_RS20575 or A137_RS18025 or A137_RS08470 or (A137_RS22635 or A137_RS18025)